Pyruvate metabolism in Xanthomonas oryzae pv. oryzae (strain PXO99A)
Subsystem of Path2Models BMID000000140806, a genome-scale metabolic model of Xanthomonas oryzae pv. oryzae (strain PXO99A). It holds 35 reactions and 41 genes.
The model assigns no subsystems; reactions are grouped by the KEGG pathway of their KEGG reaction, so a group may be only a fragment of its pathway. Arrows are two-way because the pipeline did not curate directions.

1. Acetyl-CoA:acetyl-CoA C-acetyltransferase, EC 2.3.1.16, 2.3.1.9
   CoA + acetoacetyl-CoA(4-) ⇌ 2 acetyl-CoA(4-)  (intracellular)
   Genes: PXO_01744 or PXO_04228

2. acetyl-CoA:enzyme N6-(dihydrolipoyl)lysine S-acetyltransferase, EC 2.3.1.12
   dihydrolipoylprotein + acetyl-CoA(4-) ⇌ CoA + [Dihydrolipoyllysine-residue acetyltransferase] S-acetyldihydrolipoyllysine  (intracellular)
   Genes: PXO_03101 or PXO_03354 or PXO_01196 or PXO_03103 or PXO_03930 or PXO_04222 or PXO_04223 or PXO_04225

3. R03270, EC 1.2.4.1
   H(+) + [Dihydrolipoyllysine-residue acetyltransferase] S-acetyldihydrolipoyllysine + Thiamine diphosphate ⇌ 2-Hydroxyethyl-ThPP + Enzyme N6-(lipoyl)lysine  (intracellular)
   Genes: PXO_03930 or PXO_04222 or PXO_04223 or PXO_04225 or PXO_01196 or PXO_03101 or PXO_03103 or PXO_03354

4. pyruvate:thiamin diphosphate acetaldehydetransferase (decarboxylating), EC 1.2.4.1, 2.2.1.6, 4.1.1.1
   H(+) + H(+) + pyruvate + Thiamine diphosphate ⇌ CO(2) + 2-Hydroxyethyl-ThPP  (intracellular)
   Genes: PXO_03930 or PXO_04222 or PXO_04223 or PXO_04225 or PXO_02606 or PXO_02607 or PXO_01196 or PXO_03101 or PXO_03103 or PXO_03354

5. phosphate:oxaloacetate carboxy-lyase (adding phosphate;phosphoenolpyruvate-forming), EC 4.1.1.31
   H(+) + oxaloacetate + phosphate ⇌ CO(2) + H2O + phosphoenolpyruvate  (intracellular)
   Genes: PXO_04694

6. (S)-Malate:NADP+ oxidoreductase(oxaloacetate-decarboxylating), EC 1.1.1.38, 1.1.1.39, 1.1.1.40, 4.1.1.3
   CO(2) + pyruvate + NADPH ⇌ NADP(+) + (S)-malate  (intracellular)
   Genes: PXO_02395

7. (S)-malate hydro-lyase (fumarate-forming), EC 4.2.1.2
   H2O + fumarate(2-) ⇌ (S)-malate  (intracellular)
   Genes: PXO_00655 or PXO_01214

8. (S)-malate:NAD+ oxidoreductase, EC 1.1.1.299, 1.1.1.37, 1.1.1.38
   H(+) + NADH(2-) + oxaloacetate ⇌ NAD(+) + (S)-malate  (intracellular)
   Genes: PXO_02545

9. (S)-malate:NAD+ oxidoreductase (decarboxylating), EC 1.1.1.38, 1.1.1.39, 1.1.1.40, 4.1.1.3
   NAD(+) + (S)-malate ⇌ NADH(2-) + CO(2) + pyruvate  (intracellular)
   Genes: PXO_02395

10. pyruvate:ubiquinone oxidoreductase, EC 1.2.5.1
   H2O + pyruvate + Ubiquinone ⇌ CO(2) + acetate + Ubiquinol  (intracellular)
   Genes: PXO_03967

11. Acetaldehyde:NAD+ oxidoreductase, EC 1.17.1.4, 1.2.1.18, 1.2.1.19, 1.2.1.21, 1.2.1.22, 1.2.1.24, 1.2.1.28, 1.2.1.3, 1.2.1.31, 1.2.1.32, 1.2.1.36, 1.2.1.39, 1.2.1.41, 1.2.1.46, 1.2.1.47, 1.2.1.48, 1.2.1.5, 1.2.1.69, 1.2.1.8, 1.5.1.12
   H2O + acetaldehyde + NAD(+) ⇌ 2 H(+) + NADH(2-) + acetate  (intracellular)
   Genes: PXO_00811 or PXO_04627

12. ATP:acetate adenylyltransferase, EC 6.2.1.1
   H(+) + acetate + ATP ⇌ diphosphate(3-) + acetyl AMP  (intracellular)
   Genes: PXO_03257

13. acetyl adenylate:CoA acetyltransferase, EC 6.2.1.1
   H(+) + AMP + acetyl-CoA(4-) ⇌ CoA + acetyl AMP  (intracellular)
   Genes: PXO_03257

14. Acetaldehyde:NADP+ oxidoreductase, EC 1.2.1.3, 1.2.1.4, 1.2.1.5
   H2O + NADP(+) + acetaldehyde ⇌ 2 H(+) + acetate + NADPH  (intracellular)
   Genes: PXO_00811 or PXO_04627

15. Acetyl phosphate phosphohydrolase, EC 3.6.1.7
   H2O + acetyl phosphate(2-) ⇌ H(+) + acetate + phosphate  (intracellular)
   Genes: PXO_04553

16. Acetate:CoA ligase (ADP-forming), EC 6.2.1.13
   CoA + acetate + ATP ⇌ acetyl-CoA(4-) + ADP + phosphate  (intracellular)
   Genes: PXO_03257

17. acetyl-CoA:3-methyl-2-oxobutanoate C-acetyltransferase (thioester-hydrolysing, carboxymethyl-forming), EC 2.3.3.13, 4.1.3.12
   H2O + acetyl-CoA(4-) + 3-methyl-2-oxobutanoate ⇌ H(+) + CoA + (2S)-2-isopropylmalate(2-)  (intracellular)
   Genes: PXO_02609

18. Acetyl-CoA:carbon-dioxide ligase (ADP-forming), EC 6.4.1.2
   H(+) + malonyl-CoA(5-) + ADP + phosphate ⇌ acetyl-CoA(4-) + ATP + bicarbonate  (intracellular)
   Genes: PXO_01273 or PXO_01820 or PXO_03004 or PXO_03006

19. Acetyl-CoA:formate C-acetyltransferase, EC 1.97.1.4, 2.3.1.54
   CoA + pyruvate ⇌ acetyl-CoA(4-) + formate  (intracellular)
   Genes: PXO_01196 or PXO_03101 or PXO_03103 or PXO_03354 or PXO_03930 or PXO_04222 or PXO_04223 or PXO_04225

20. pyruvate:ferredoxin 2-oxidoreductase (CoA-acetylating), EC 1.2.7.-, 1.2.7.1
   H(+) + CO(2) + reduced ferredoxin + acetyl-CoA(4-) ⇌ CoA + oxidized ferredoxin + pyruvate  (intracellular)
   Genes: PXO_01196 or PXO_03101 or PXO_03103 or PXO_03354 or PXO_03930 or PXO_04222 or PXO_04223 or PXO_04225

21. ATP:pyruvate 2-O-phosphotransferase, EC 2.7.1.40
   pyruvate + ATP ⇌ H(+) + ADP + phosphoenolpyruvate  (intracellular)
   Genes: PXO_02118 or PXO_01052 or PXO_06114 or PXO_00922

22. ATP:pyruvate,water phosphotransferase, EC 2.7.9.2
   H2O + pyruvate + ATP ⇌ 2 H(+) + AMP + phosphoenolpyruvate + phosphate  (intracellular)
   Genes: PXO_00922 or PXO_02118

23. NTP:pyruvate O2-phosphotransferase, EC 2.7.1.40
   pyruvate + ribonucleoside triphosphate ⇌ ribonucleoside diphosphate + phosphoenolpyruvate  (intracellular)
   Genes: PXO_02118 or PXO_00922

24. ATP:oxaloacetate carboxy-lyase (transphosphorylating;phosphoenolpyruvate-forming), EC 4.1.1.49
   CO(2) + ADP + phosphoenolpyruvate ⇌ ATP + oxaloacetate  (intracellular)
   Genes: PXO_04694

25. (S)-Lactate:oxaloacetate oxidoreductase, EC 1.1.99.7
   pyruvate + (S)-malate ⇌ (S)-lactate + oxaloacetate  (intracellular)
   Genes: PXO_03463

26. (S)-Lactate:ferricytochrome-c 2-oxidoreductase, EC 1.1.2.3
   2 H(+) + pyruvate + 2 ferrocytochrome c ⇌ (S)-lactate + 2 ferricytochrome c  (intracellular)
   Genes: PXO_03463

27. (S)-Lactate:NAD+ oxidoreductase, EC 1.1.1.27
   H(+) + NADH(2-) + pyruvate ⇌ (S)-lactate + NAD(+)  (intracellular)
   Genes: PXO_03463

28. enzyme N6-(dihydrolipoyl)lysine:NAD+ oxidoreductase, EC 1.8.1.4
   H(+) + NADH(2-) + Enzyme N6-(lipoyl)lysine ⇌ dihydrolipoylprotein + NAD(+)  (intracellular)
   Genes: PXO_01196 or PXO_03103 or PXO_01197 or PXO_01198 or PXO_03101 or PXO_03354 or PXO_03930 or PXO_04222 or PXO_04223 or PXO_04225

29. (R)-Lactate:NAD+ oxidoreductase, EC 1.1.1.28
   H(+) + NADH(2-) + pyruvate ⇌ (R)-lactate + NAD(+)  (intracellular)
   Genes: PXO_04382

30. (R)-S-Lactoylglutathione hydrolase, EC 3.1.2.6
   H(+) + (R)-lactate + glutathione ⇌ (R)-S-lactoylglutathionate(1-) + H2O  (intracellular)
   Genes: PXO_02471

31. (R)-S-Lactoylglutathione methylglyoxal-lyase (isomerizing), EC 4.4.1.5
   methylglyoxal + glutathione ⇌ (R)-S-lactoylglutathionate(1-)  (intracellular)
   Genes: PXO_03130

32. GTP:oxaloacetate carboxy-lyase (adding GTP;phosphoenolpyruvate-forming), EC 4.1.1.32
   H(+) + oxaloacetate + GTP ⇌ CO(2) + GDP(2-) + phosphoenolpyruvate  (intracellular)
   Genes: PXO_04694

33. ITP:oxaloacetate carboxy-lyase (adding ITP; phosphoenolpyruvate-forming), EC 4.1.1.32, 4.1.1.49
   H(+) + CO(2) + phosphoenolpyruvate + IDP ⇌ ITP(3-) + oxaloacetate  (intracellular)
   Genes: PXO_04694

34. (S)-malate:NADP+ oxidoreductase, EC 1.1.1.299, 1.1.1.82
   H(+) + oxaloacetate + NADPH ⇌ NADP(+) + (S)-malate  (intracellular)
   Genes: PXO_02545

35. Succinate:ubiquinone oxidoreductase, EC 1.3.5.1
   succinate(2-) + Ubiquinone ⇌ Ubiquinol + fumarate(2-)  (intracellular)
   Genes: PXO_00600 or PXO_00602 or PXO_00603 or PXO_00604